1391726.3 (emmamglass/PATHGENN): Biotin metabolism
Organism: Helicobacter pylori 26695-1
6 reactions and 5 genes.
The model file names no subsystems; reactions are grouped by the subsystem or pathway that their identifiers have in BiGG, VMH, KEGG or MetaCyc, so a group may be only a fragment of its pathway.
Gene identifiers with a prefix, such as hpy:HP1254, appear to be sequence matches in KEGG and can belong to other species.

reaction | equation | compartment | EC | gene rule | PMID
rxn16385_c: S-Adenosyl-L-Methionine:Malonyl-Coa O-Methyltransferase | S-Adenosyl-L-methionine + Malonyl-CoA ⇌ Malonyl-CoA methyl ester + S-Adenosyl-homocysteine | cytosol | 2.1.1.197 | hpy:HP1254 | -
rxn00792_c: Biotin:CoA ligase (AMP-forming) | BIOT + ATP → Biotinyl-5-AMP + PPi | cytosol | 6.2.1.11, 6.3.4.10, 6.3.4.11 | hpy:HP1140 | -
rxn06864_c: Biotinyl-5'-AMP:apo-[carboxylase] ligase (AMP-forming) | Apo-[carboxylase] + Biotinyl-5-AMP ⇌ AMP + 2 H+ + Holo-[carboxylase] | cytosol | 6.3.4.10, 6.3.4.11, 6.3.4.15 | hpy:HP1140 | -
rxn02297_c: 6-Carboxyhexanoyl-Coa:L-Alanine C-Carboxyhexanoyltransferase (Decarboxylating) | Pimeloyl-CoA + L-Alanine + H+ ⇌ 8-Amino-7-oxononanoate + CoA + CO2 | cytosol | 2.3.1.47 | hpy:HP0598 | -
rxn27779_c: 7,8-diaminonanoate transaminase | 8-Amino-7-oxononanoate + S-Adenosyl-L-methionine ⇌ 7-8-Diaminononanoate + S-Adenosyl-4-methylthio-2-oxobutanoate | cytosol | 2.6.1.62 | hpy:HP0976 | -
rxn27785_c: 7,8-Diaminononanoate:carbon-dioxide cyclo-ligase | ATP + CO2 + 7-8-Diaminononanoate → Dethiobiotin + ADP + Phosphate + 3 H+ | cytosol | 6.3.3.3 | hpy:HP0029 | -